One subsystem of unknown_taxon_SEED_model (opencobra/COBRA.papers), a genome-scale metabolic model of Achromobacter insuavis: 6 reactions and 4 genes.
The model file names no subsystems; reactions are grouped by the subsystem or pathway that their identifiers have in BiGG, VMH, KEGG or MetaCyc, so a group may be only a fragment of its pathway.

1. maltose glucohydrolase, EC 3.2.1.20
   H2O + Maltose -> 2 D-Glucose  (cytosol_0)
   Genes: Achromobacter_insuavis_AXX_A__.RAST.CDS.2999

2. Amylomaltase (maltotetraose), EC 2.4.1.25, 2.4.1.8, 3.2.1.20
   Maltose + Maltotetraose <-> D-Glucose + Maltopentaose  (cytosol_0)
   Genes: Achromobacter_insuavis_AXX_A__.RAST.CDS.110

3. Amylomaltase (maltopentaose), EC 2.4.1.25, 2.4.1.8, 3.2.1.20
   Maltose + Maltopentaose <-> D-Glucose + Maltohexaose  (cytosol_0)
   Genes: Achromobacter_insuavis_AXX_A__.RAST.CDS.110

4. Amylomaltase (maltotriose), EC 2.4.1.25, 2.4.1.8, 3.2.1.20
   Maltose + Amylotriose <-> D-Glucose + Maltotetraose  (cytosol_0)
   Genes: Achromobacter_insuavis_AXX_A__.RAST.CDS.110

5. Maltose alpha-D-glucosylmutase, EC 5.4.99.16
   Maltose <-> TRHL  (cytosol_0)
   Genes: Achromobacter_insuavis_AXX_A__.RAST.CDS.105

6. CTP alpha D glucose 1 phosphate cytidylyltransferase, EC 2.7.7.33
   CTP + Glucose-1-phosphate <-> PPi + CDP-glucose  (cytosol_0)
   Genes: Achromobacter_insuavis_AXX_A__.RAST.CDS.4486

Subsystem: Starch and sucrose metabolism